# Cardiolipin Biosynthesis CL(18:2(9Z,12Z)/16:0/20:2(11Z,14Z)/16:1(9Z)) (SMP0216925)

Organism: Homo sapiens
Category: Metabolic

## Description
Cardiolipin (CL) is an important component of the inner mitochondrial membrane where it constitutes about 20% of the total lipid composition. It is essential for the optimal function of numerous enzymes that are involved in mitochondrial energy metabolism (Wikipedia). Cardiolipin biosynthesis occurs mainly in the mitochondria, but there also exists an alternative synthesis route for CDP-diacylglycerol that takes place in the endoplasmic reticulum. This second route may supplement this pathway. All membrane-localized enzymes are coloured dark green in the image. First, dihydroxyacetone phosphate (or glycerone phosphate) from glycolysis is used by the cytosolic enzyme glycerol-3-phosphate dehydrogenase [NAD(+)] to synthesize sn-glycerol 3-phosphate. Second, the mitochondrial outer membrane enzyme glycerol-3-phosphate acyltransferase esterifies an acyl-group to the sn-1 position of sn-glycerol 3-phosphate to form 1-acyl-sn-glycerol 3-phosphate (lysophosphatidic acid or LPA). Third, the enzyme 1-acyl-sn-glycerol-3-phosphate acyltransferase converts LPA into phosphatidic acid (PA or 1,2-diacyl-sn-glycerol 3-phosphate) by esterifying an acyl-group to the sn-2 position of the glycerol backbone. PA is then transferred to the inner mitochondrial membrane to continue cardiolipin synthesis. Fourth, magnesium-dependent phosphatidate cytidylyltransferase catalyzes the conversion of PA into CDP-diacylglycerol. Fifth, CDP-diacylglycerol--glycerol-3-phosphate 3-phosphatidyltransferase synthesizes phosphatidylglycerophosphate (PGP). Sixth, phosphatidylglycerophosphatase and protein-tyrosine phosphatase dephosphorylates PGP to form phosphatidylglycerol (PG). Last, cardiolipin synthase catalyzes the synthesis of cardiolipin by transferring a phosphatidyl group from a second CDP-diacylglycerol to PG. It requires a divalent metal cation cofactor.

## References
PMID 16678169, PMID 21173190, PMID 22409430, PMID 16460752, PMID 24549054, PMID 7772607, PMID 14702039, PMID 17974005